acetate conversion to acetyl-CoA in an organism or community that the file does not name
Subsystem of C_symbiosum (DriesClose/Validation-PaRMMoSaHN), a genome-scale metabolic model of an organism or community that the file does not name. It holds 3 reactions.

1. Acetate:CoA ligase (AMP-forming) (rxn00175_c0), EC 6.2.1.1
   ATP + CoA + Acetate => PPi + H+ + AMP + Acetyl-CoA  (cytosol)
   KEGG R00235; MetaNetX MNXR95413

2. ATP:acetate adenylyltransferase (rxn00226_c0), EC 6.2.1.1
   ATP + Acetate => PPi + Acetyl adenylate  (cytosol)
   KEGG R00316; MetaNetX MNXR105307

3. acetyl adenylate:CoA acetyltransferase (rxn00176_c0), EC 6.2.1.1
   CoA + Acetyl adenylate => H+ + AMP + Acetyl-CoA  (cytosol)
   KEGG R00236; MetaNetX MNXR105304